Amino sugar and nucleotide sugar metabolism in Streptobacillus moniliformis DSM 12112
Subsystem of 519441.6 (emmamglass/PATHGENN), a genome-scale metabolic model of Streptobacillus moniliformis DSM 12112. It holds 14 reactions and 12 genes.
The model file names no subsystems; reactions are grouped by the subsystem or pathway that their identifiers have in BiGG, VMH, KEGG or MetaCyc, so a group may be only a fragment of its pathway.
Gene identifiers with a prefix, such as smf:Smon_0090, appear to be sequence matches in KEGG and can belong to other species.

1. UDP-N-acetylmuramate:NADP+ oxidoreductase (rxn02285_c), EC 1.1.1.158, 1.3.1.98
   UDP-MurNAc + NADP <-> UDP-N-acetylglucosamine enolpyruvate + NADPH + H+  (cytosol)
   Genes: smf:Smon_0090

2. UDP-N-acetylmuramate:NADP+ oxidoreductase (rxn02284_c), EC 1.1.1.158, 1.3.1.98
   UDP-MurNAc + NAD <-> NADH + H+ + UDP-N-acetylglucosamine enolpyruvate  (cytosol)
   Genes: smf:Smon_0090

3. Protein-N(pai)-phosphohistidine:sugar N(pai)-phosphotransferase (rxn15746_c), EC 2.7.1.69
   N-Acetylmuramate + Protein N-pros-phosphohistidine <-> 2-acetamido-3-O-[(1R)-1-carboxylatoethyl]-2-deoxy-6-O-phosphonato-beta-D-glucopyranose + Protein histidine  (cytosol)
   Genes: smf:Smon_0407

4. N-Acetylmuramate 6-Phosphate Hydro-Lyase (N-Acetyl-D-Glucosamine 6-Phosphate Forming) (rxn15745_c), EC 4.2.1.126
   2-acetamido-3-O-[(1R)-1-carboxylatoethyl]-2-deoxy-6-O-phosphonato-beta-D-glucopyranose + H2O <-> D-Lactate + N-Acetyl-D-glucosamine 6-phosphate  (cytosol)
   Genes: smf:Smon_0973

5. N-Acetyl-D-glucosamine-6-phosphate amidohydrolase (rxn01484_c), EC 3.5.1.25
   H2O + N-Acetyl-D-glucosamine 6-phosphate <-> Acetate + D-Glucosamine phosphate  (cytosol)
   Genes: smf:Smon_1247

6. Phosphoglucosamine Mutase (rxn32450_c), EC 5.4.2.10
   D-Glucosamine phosphate <-> D-Glucosamine1-phosphate  (cytosol)
   Genes: smf:Smon_0586

7. Glucosamine-1-Phosphate N-Acetyltransferase (rxn30020_c), EC 2.3.1.157
   Acetyl-CoA + D-Glucosamine1-phosphate -> CoA + H+ + N-Acetyl-D-glucosamine1-phosphate  (cytosol)
   Genes: smf:Smon_1438

8. Udp-N-Acetylglucosamine Diphosphorylase (rxn30068_c), EC 2.7.7.23
   N-Acetyl-D-glucosamine1-phosphate + UTP <-> PPi + UDP-N-acetylglucosamine  (cytosol)
   Genes: smf:Smon_1438

9. Phosphoenolpyruvate:Udp-N-Acetyl-D-Glucosamine 1-Carboxyvinyl-Transferase (rxn00461_c), EC 2.5.1.7
   UDP-N-acetylglucosamine + Phosphoenolpyruvate -> UDP-N-acetylglucosamine enolpyruvate + Phosphate  (cytosol)
   Genes: smf:Smon_0361

10. Glucosamine-Phosphate N-Acetyltransferase (rxn33205_c), EC 2.3.1.4
   Acetyl-CoA + D-Glucosamine phosphate -> N-Acetyl-D-glucosamine 6-phosphate + CoA + H+  (cytosol)
   Genes: nid:NPIRD3C_1736

11. N-Acetyl-D-glucosamine 6-phosphate 2-epimerase (rxn01506_c), EC 5.1.3.9
   N-Acetyl-D-glucosamine 6-phosphate <-> N-Acetylmannosamine 6-phosphate  (cytosol)
   Genes: smf:Smon_1049

12. D-Glucosamine-6-Phosphate Aminohydrolase (Ketol Isomerizing) (rxn15061_c), EC 3.5.99.6
   H2O + D-Glucosamine phosphate <-> NH3 + 6-O-phosphonato-beta-D-fructofuranose  (cytosol)
   Genes: smf:Smon_1208

13. N-Acetylneuraminate pyruvate-lyase (N-acetyl-D-mannosamine-forming) (rxn15267_c), EC 4.1.3.3
   5-acetamido-3,5-dideoxy-D-glycero-beta-D-galacto-non-2-ulopyranosonate <-> N-Acetyl-D-mannosamine + Pyruvate  (cytosol)
   Genes: smf:Smon_1047

14. chitobiose N-acetylglucosaminohydrolase (rxn15005_c), EC 3.2.1.52
   Chitobiose + H2O <-> 2 N-Acetyl-beta-D-glucosamine  (cytosol)
   Genes: smf:Smon_1311

Genes: smf:Smon_0586, smf:Smon_0090, smf:Smon_0407, nid:NPIRD3C_1736, smf:Smon_1208, smf:Smon_1047, smf:Smon_1247, smf:Smon_1438, smf:Smon_1049, smf:Smon_1311, smf:Smon_0973, smf:Smon_0361